Butanoate metabolism in Francisella philomiragia subsp. philomiragia (strain ATCC 25017)
Subsystem of Path2Models BMID000000140959, a genome-scale metabolic model of Francisella philomiragia subsp. philomiragia (strain ATCC 25017). It holds 12 reactions and 15 genes.
The model assigns no subsystems; reactions are grouped by the KEGG pathway of their KEGG reaction, so a group may be only a fragment of its pathway. Arrows are two-way because the pipeline did not curate directions.

1. Butanoyl-CoA:oxygen 2-oxidoreductase, EC 1.3.3.6, 1.3.8.1, 1.3.8.7, 1.3.99.-, 1.3.99.2, 1.3.99.3
   H(+) + crotonoyl-CoA(4-) + FADH2 <=> H(+) + butanoyl-CoA + FAD  (intracellular)
   Genes: Fphi_1238
   KEGG R01175

2. Butanoyl-CoA:(acceptor) 2,3-oxidoreductase, EC 1.3.1.44, 1.3.8.1, 1.3.99.2
   H(+) + NADH(2-) + crotonoyl-CoA(4-) <=> butanoyl-CoA + NAD(+)  (intracellular)
   Genes: Fphi_1238
   KEGG R01171

3. (S)-3-Hydroxybutanoyl-CoA:NAD+ oxidoreductase, EC 1.1.1.157, 1.1.1.211, 1.1.1.35
   H(+) + NADH(2-) + acetoacetyl-CoA(4-) <=> (S)-3-hydroxybutanoyl-CoA(4-) + NAD(+)  (intracellular)
   Genes: Fphi_1237
   KEGG R01975

4. (S)-3-Hydroxybutanoyl-CoA:NADP+ oxidoreductase, EC 1.1.1.157, 1.1.1.35
   H(+) + acetoacetyl-CoA(4-) + NADPH <=> (S)-3-hydroxybutanoyl-CoA(4-) + NADP(+)  (intracellular)
   Genes: Fphi_1237
   KEGG R01976

5. Succinate-semialdehyde:NADP+ oxidoreductase, EC 1.2.1.16, 1.2.1.79
   2 H(+) + succinate(2-) + NADPH <=> 4-oxobutanoate + H2O + NADP(+)  (intracellular)
   Genes: Fphi_0699
   KEGG R00714

6. Succinate-semialdehyde:NAD+ oxidoreductase, EC 1.2.1.16, 1.2.1.24
   2 H(+) + NADH(2-) + succinate(2-) <=> 4-oxobutanoate + H2O + NAD(+)  (intracellular)
   Genes: Fphi_0699
   KEGG R00713

7. (R)-3-Hydroxybutanoate:NAD+ oxidoreductase, EC 1.1.1.30
   (R)-3-hydroxybutanoate + NAD(+) <=> H(+) + NADH(2-) + acetoacetate  (intracellular)
   Genes: Fphi_1807
   KEGG R01361

8. L-glutamate 1-carboxy-lyase (4-aminobutanoate-forming), EC 4.1.1.15, 4.1.1.19
   H(+) + L-glutamate <=> CO(2) + 4-aminobutanoate  (intracellular)
   Genes: Fphi_0903
   KEGG R00261

9. pyruvate:pyruvate acetaldehydetransferase (decarboxylating), EC 2.2.1.6, 4.1.3.18
   H(+) + 2 pyruvate <=> CO(2) + 2-acetyllactate  (intracellular)
   Genes: Fphi_1330 or Fphi_1548 or Fphi_1549
   KEGG R00006, R00226

10. pyruvate:ferredoxin 2-oxidoreductase (CoA-acetylating), EC 1.2.7.-, 1.2.7.1
   H(+) + CO(2) + reduced ferredoxin + acetyl-CoA(4-) <=> CoA + oxidized ferredoxin + pyruvate  (intracellular)
   Genes: Fphi_1185 or Fphi_1186 or Fphi_1187
   KEGG R01196

11. Acetyl-CoA:formate C-acetyltransferase, EC 1.97.1.4, 2.3.1.54
   CoA + pyruvate <=> acetyl-CoA(4-) + formate  (intracellular)
   Genes: Fphi_1185 or Fphi_1186 or Fphi_1187
   KEGG R00212

12. Succinate:ubiquinone oxidoreductase, EC 1.3.5.1
   succinate(2-) + Ubiquinone <=> Ubiquinol + fumarate(2-)  (intracellular)
   Genes: Fphi_0969 or Fphi_0970 or Fphi_0971 or Fphi_0972
   KEGG R02164